One subsystem of E. coli iJR904 (bioasp/meneco-pp), a genome-scale metabolic model of an organism or community that the file does not name: 82 reactions.
The model file names no subsystems; reactions are grouped by the subsystem or pathway that their identifiers have in BiGG, VMH, KEGG or MetaCyc, so a group may be only a fragment of its pathway.

- 2 arbtn-fe3 + FADH2 => 2 H+ + 2 Fe2+ + FAD + 2 Aerobactin minus Fe3 in the cytosol. Aerobactin reductase, no gene assigned.
- Aerobactin minus Fe3 [cytosol] + H+ [periplasm] => H+ [cytosol] + Aerobactin minus Fe3 [periplasm]. Aerobactin secretion (to periplasm), no gene assigned.
- Aerobactin minus Fe3 + Iron (Fe3+) => arbtn-fe3 in the extraorganism. Aerobactin Fe-loading reaction (spontaneous), no gene assigned.
- Calcium [cytosol] + H+ [periplasm] => H+ [cytosol] + Calcium [periplasm]. Calcium (Ca+2) transport out via proton antiport (periplasm), no gene assigned.
- Calcium [cytosol] + Sodium [periplasm] <=> Calcium [periplasm] + Sodium [cytosol]. Calcium / sodium antiporter (1:1), no gene assigned.
- ATP C10H12N5O13P3 [cytosol] + Cadmium [cytosol] + H2O [cytosol] => ADP C10H12N5O10P2 [cytosol] + Cadmium [periplasm] + H+ [cytosol] + Phosphate [cytosol]. Cadmium (Cd+2) ABC transporter (periplasm) (EC 3.6.3.3, 3.6.3.46), no gene assigned.
- H+ [cytosol] + 2 Chloride [periplasm] => 2 Chloride [cytosol] + H+ [periplasm]. Chloride transport out via proton antiport (2:1) (periplasm), no gene assigned.
- 2 Coprogen + FADH2 => 2 H+ + 2 Fe2+ + FAD + 2 cpgn-un in the cytosol. Coprogen(Fe(III)) reductase, no gene assigned.
- cpgn-un [cytosol] + H+ [periplasm] => H+ [cytosol] + cpgn-un [periplasm]. Coprogen unloaded secretion, no gene assigned.
- cpgn-un [periplasm] + H+ [periplasm] => H+ [cytosol] + cpgn-un [extraorganism]. Coprogen unloaded secretion (extracellular), no gene assigned.
- cpgn-un + Iron (Fe3+) => Coprogen in the extraorganism. Coprogen Fe-loading reaction (spontaneaous), no gene assigned.
- 2 Coprogen + Reduced FMN => 2 H+ + FMN C17H19N4O9P + 2 Fe2+ + 2 cpgn-un in the cytosol. Coprogen(Fe(III)) reductase, no gene assigned.
- ATP C10H12N5O13P3 [cytosol] + Cu+ [cytosol] + H2O [cytosol] => ADP C10H12N5O10P2 [cytosol] + H+ [cytosol] + Cu+ [periplasm] + Phosphate [cytosol]. Copper (Cu +1) ABC transporter (periplasm) (EC 3.6.3.54), no gene assigned.
- 4 Cu+ + 4 H+ + O2 => 2 H2O + 4 Copper in the periplasm. Cuprous Oxidase (Cu+1) (EC 1.16.3), no gene assigned.
- Copper [periplasm] => Copper [cytosol]. Copper transport in via permease (no H+), no gene assigned.
- ATP C10H12N5O13P3 [cytosol] + Copper [cytosol] + H2O [cytosol] => ADP C10H12N5O10P2 [cytosol] + H+ [cytosol] + Phosphate [cytosol] + Copper [periplasm]. Copper (Cu+2) ABC transporter (periplasm) (EC 3.6.3, 3.6.3.4), no gene assigned.
- Fe-enterobactin + 3 H2O => 3 H+ + Iron (Fe3+) + 3 2,3-dihydroxybenzoylserine in the cytosol. Enterochelin Esterase (Fe containing), no gene assigned.
- Reduced FMN + Methanesulfonate + O2 => Sulfite + H+ + FMN C17H19N4O9P + Formaldehyde + H2O in the cytosol. FMNH2-dependent monooxygenase (methanesulfonate) (EC 1.14.14.34, 1.14.14.5, 1.14.14.), no gene assigned.
- Reduced FMN + O2 + Sulfoacetate => Sulfite + H+ + FMN C17H19N4O9P + H2O + Glyoxylate in the cytosol. FMNH2-dependent monooxygenase (sulfoacetate), no gene assigned.
- ATP C10H12N5O13P3 [cytosol] + H2O [cytosol] + Fe2+ [periplasm] => ADP C10H12N5O10P2 [cytosol] + H+ [cytosol] + Phosphate [cytosol] + Fe2+ [cytosol]. Iron (II) transport via ABC system (periplasm), no gene assigned.
- Fe2+ [periplasm] + H+ [periplasm] => H+ [cytosol] + Fe2+ [cytosol]. Iron (II) transport in via proton symport (periplasm), no gene assigned.
- Fe2+ [periplasm] => Fe2+ [cytosol]. Iron (+2) transport in via permease (no H+), no gene assigned.
- ATP C10H12N5O13P3 [cytosol] + H2O [cytosol] + Fe(III)dicitrate [periplasm] => ADP C10H12N5O10P2 [cytosol] + H+ [cytosol] + Iron (Fe3+) [cytosol] + 2 Citrate [cytosol] + Phosphate [cytosol]. Iron transport from ferric-dicitrate via ABC system (periplasm), no gene assigned.
- ATP C10H12N5O13P3 [cytosol] + H2O [cytosol] + Ferric 2,3-dihydroxybenzoylserine [periplasm] => ADP C10H12N5O10P2 [cytosol] + H+ [cytosol] + Ferric 2,3-dihydroxybenzoylserine [cytosol] + Phosphate [cytosol]. Ferric 2,3-dihydroxybenzoylserine transport via ABC system (periplasm), no gene assigned.
- Ferric 2,3-dihydroxybenzoylserine => Iron (Fe3+) + 2,3-dihydroxybenzoylserine in the cytosol. Release of Fe(III) from ferric 2,3-dihydroxybenzoylserine, no gene assigned.
- FADH2 + 2 Fe(III)hydroxamate => 2 H+ + 2 fe3hox-un + 2 Fe2+ + FAD in the cytosol. Fe(III)hydroxamate reductase, no gene assigned.
- fe3hox-un [cytosol] + H+ [periplasm] => H+ [cytosol] + fe3hox-un [periplasm]. Fe(III)hydroxamate unloaded secretion, no gene assigned.
- 2 Fe(III)hydroxamate + Reduced FMN => 2 H+ + FMN C17H19N4O9P + 2 fe3hox-un + 2 Fe2+ in the cytosol. Fe(III)hydroxamate reductase, no gene assigned.
- 2 Fe(III)hydroxamate + Reduced riboflavin => 2 H+ + 2 fe3hox-un + Riboflavin C17H20N4O6 + 2 Fe2+ in the cytosol. Fe(III)hydroxamate reductase, no gene assigned.
- Iron (Fe3+) + fe3hox-un => Fe(III)hydroxamate in the extraorganism. Fe(III) hydroxamate Fe-loading reaction (spontaneaous), no gene assigned.
- ATP C10H12N5O13P3 [cytosol] + H2O [cytosol] + Ferrichrome [periplasm] => ADP C10H12N5O10P2 [cytosol] + H+ [cytosol] + Phosphate [cytosol] + Ferrichrome [cytosol]. Ferrichrome transport via ABC system (periplasm) (EC 3.6.3.34), no gene assigned.
- 2 Ferrichrome + Reduced FMN => 2 H+ + FMN C17H19N4O9P + 2 fecrm-un + 2 Fe2+ in the cytosol. Ferrichrome reductase, no gene assigned.
- fecrm-un [cytosol] + H+ [periplasm] => fecrm-un [periplasm] + H+ [cytosol]. Ferrichrome (minus Fe) secretion (to periplasm), no gene assigned.
- fecrm-un [periplasm] + H+ [periplasm] => H+ [cytosol] + fecrm-un [extraorganism]. Ferrichrome (minus Fe) secretion (to extracellular), no gene assigned.
- Iron (Fe3+) + fecrm-un => Ferrichrome in the extraorganism. Ferrichrome Fe(III)-loading reaction (spontaneous), no gene assigned.
- 2 Ferrichrome + Reduced riboflavin => 2 H+ + 2 fecrm-un + Riboflavin C17H20N4O6 + 2 Fe2+ in the cytosol. Ferrichrome reductase, no gene assigned.
- FADH2 + 2 Fe-enterobactin => 2 H+ + 2 Enterochelin + 2 Fe2+ + FAD in the cytosol. Fe-enterobactin reduction (Fe(III)-unloading), no gene assigned.
- Enterochelin + 3 H2O => 3 H+ + 3 2,3-dihydroxybenzoylserine in the cytosol. Enterochelin Esterase (EC 3.1.1), no gene assigned.
- 2 Fe-enterobactin + Reduced FMN => 2 H+ + FMN C17H19N4O9P + 2 Enterochelin + 2 Fe2+ in the cytosol. Fe-enterobactin reduction (Fe(III)-unloading), no gene assigned.
- 2 Fe-enterobactin + Reduced riboflavin => 2 H+ + 2 Enterochelin + Riboflavin C17H20N4O6 + 2 Fe2+ in the cytosol. Fe-enterobactin reduction (Fe(III)-unloading), no gene assigned.
- Enterochelin [periplasm] + H+ [periplasm] => H+ [cytosol] + Enterochelin [extraorganism]. Enterochelin transport (secretion periplasm), no gene assigned.
- FADH2 + 2 Generic ferrioxamine-Fe-III => 2 H+ + 2 feoxam-un + 2 Fe2+ + FAD in the cytosol. Ferroxamine reductase, no gene assigned.
- feoxam-un [cytosol] + H+ [periplasm] => feoxam-un [periplasm] + H+ [cytosol]. Ferroxamine (minus Fe3) secretion (to periplasm), no gene assigned.
- 2 Generic ferrioxamine-Fe-III + Reduced riboflavin => 2 H+ + 2 feoxam-un + Riboflavin C17H20N4O6 + 2 Fe2+ in the cytosol. Ferroxamine reductase, no gene assigned.
- Iron (Fe3+) + feoxam-un => Generic ferrioxamine-Fe-III in the extraorganism. Ferroxamine Fe3-loading reaction (spontaneous), no gene assigned.
- ATP C10H12N5O13P3 [cytosol] + H2O [cytosol] + Mercury charged 2 Hg [cytosol] => ADP C10H12N5O10P2 [cytosol] + H+ [cytosol] + Mercury charged 2 Hg [periplasm] + Phosphate [cytosol]. Mercury (Hg+2) ABC transporter (periplasm), no gene assigned.
- Magnesium [periplasm] => Magnesium [cytosol]. Magnesium (+2) transport in via diffusion, no gene assigned.
- ATP C10H12N5O13P3 [cytosol] + H2O [cytosol] + Magnesium [periplasm] => ADP C10H12N5O10P2 [cytosol] + H+ [cytosol] + Phosphate [cytosol] + Magnesium [cytosol]. Magnesium (Mg+2) ABC transporter (ubtake, periplasm) (EC 3.6.3.2), no gene assigned.
- ATP C10H12N5O13P3 [cytosol] + H2O [cytosol] + Molybdate [periplasm] => ADP C10H12N5O10P2 [cytosol] + Molybdate [cytosol] + H+ [cytosol] + Phosphate [cytosol]. Molybdate transport via ABC system (periplasm) (EC 3.6.3.29), no gene assigned.
- Nitrous oxide [periplasm] <=> Nitrous oxide [cytosol]. Nitrious oxide transport (diffusion), no gene assigned.
- 2 Sodium [cytosol] + 3 H+ [periplasm] => 3 H+ [cytosol] + 2 Sodium [periplasm]. Sodium proton antiporter (H:NA is 1.5) (periplasm), no gene assigned.
- Sodium [cytosol] + 2 H+ [periplasm] => 2 H+ [cytosol] + Sodium [periplasm]. Sodium proton antiporter (H:NA is 2) (periplasm), no gene assigned.
- Sodium [cytosol] + H+ [periplasm] => H+ [cytosol] + Sodium [periplasm]. Sodium transport out via proton antiport (cytoplasm to periplasm), no gene assigned.
- Ammonium [periplasm] <=> Ammonium [cytosol]. Ammonia reversible transport (periplasm), no gene assigned.
- Nitric oxide [periplasm] <=> Nitric oxide [cytosol]. NO transport (diffusion), no gene assigned.
- O2 [periplasm] <=> O2 [cytosol]. O2 transport via diffusion (periplasm), no gene assigned.
- H+ [periplasm] + Phosphate [periplasm] <=> H+ [cytosol] + Phosphate [cytosol]. Phosphate reversible transport via symport (periplasm), no gene assigned.
- ATP C10H12N5O13P3 [cytosol] + H2O [cytosol] + Phosphate [periplasm] => ADP C10H12N5O10P2 [cytosol] + H+ [cytosol] + 2 Phosphate [cytosol]. Phosphate transport via ABC system (uptake, periplasm) (EC 3.6.3.27), no gene assigned.
- Glutathiolselenolate + NADPH => Reduced glutathione + NADP+ + Selenide in the cytosol. Selenate glutathione reductase III, no gene assigned.
- 4 Reduced glutathione + 2 H+ + Selenite => 3 H2O + Oxidized glutathione + Selenodiglutathione in the cytosol. Selenate glutathione reductase, no gene assigned.
- H+ [periplasm] + Selenite [periplasm] => H+ [cytosol] + Selenite [cytosol]. Selenite transport via proton symport (periplasm), no gene assigned.
- Sulfur dioxide [periplasm] <=> Sulfur dioxide [cytosol]. SO2 transport via diffusion (periplasm), no gene assigned.
- H+ [periplasm] + Sulfate [periplasm] => H+ [cytosol] + Sulfate [cytosol]. Sulfate transport in via proton symport (periplasm to cytoplasm), no gene assigned.
- ATP C10H12N5O13P3 [cytosol] + H2O [cytosol] + Sulfate [periplasm] => ADP C10H12N5O10P2 [cytosol] + H+ [cytosol] + Sulfate [cytosol] + Phosphate [cytosol]. Sulfate transport via ABC system (periplasm) (EC 3.6.3.25), no gene assigned.
- ATP C10H12N5O13P3 [cytosol] + H2O [cytosol] + Tungstate [periplasm] => ADP C10H12N5O10P2 [cytosol] + H+ [cytosol] + Tungstate [cytosol] + Phosphate [cytosol]. Tungstate transport via ABC system (periplasm) (EC 3.6.3.55), no gene assigned.
- Co2+ [cytosol] + H+ [periplasm] => Co2+ [periplasm] + H+ [cytosol]. Cobalt (Co+2) transport out via proton antiport (periplasm), no gene assigned.
- Co2+ [periplasm] => Co2+ [cytosol]. Cobalt transport in via permease (no H+), no gene assigned.
- ATP C10H12N5O13P3 [cytosol] + H2O [cytosol] + Potassium [periplasm] => ADP C10H12N5O10P2 [cytosol] + H+ [cytosol] + Phosphate [cytosol] + Potassium [cytosol]. Potassium ABC transporter (periplasm) (EC 3.6.3.10, 3.6.3.12), no gene assigned.
- Potassium [cytosol] + H+ [periplasm] => H+ [cytosol] + Potassium [periplasm]. Potassium transport out via proton antiport (periplasm), no gene assigned.
- H+ [periplasm] + Potassium [periplasm] => H+ [cytosol] + Potassium [cytosol]. Potassium transport in via proton symport (periplasm), no gene assigned.
- Manganese [cytosol] + H+ [periplasm] => H+ [cytosol] + Manganese [periplasm]. Manganese (Mn+2) transport out via proton antiport (periplasm), no gene assigned.
- Manganese [periplasm] => Manganese [cytosol]. Manganese transport in via permease (no H+), no gene assigned.
- ATP C10H12N5O13P3 [cytosol] + H2O [cytosol] + Nickel [cytosol] => ADP C10H12N5O10P2 [cytosol] + H+ [cytosol] + Phosphate [cytosol] + Nickel [periplasm]. Nickle (Ni+2) ABC transporter (periplasm) (EC 3.6.3.24), no gene assigned.
- Nickel [periplasm] => Nickel [cytosol]. Nickel (+2) transport in via permease (no H+), no gene assigned.
- Nickel [cytosol] + H+ [periplasm] => H+ [cytosol] + Nickel [periplasm]. Nickle (Ni+2) transport out via proton antiport (periplasm), no gene assigned.
- ATP C10H12N5O13P3 [cytosol] + H2O [cytosol] + Nickel [periplasm] => ADP C10H12N5O10P2 [cytosol] + H+ [cytosol] + Phosphate [cytosol] + Nickel [cytosol]. Nickel transport via ABC system (uptake, periplasm) (EC 3.6.3.24), no gene assigned.
- H+ [periplasm] + Nitrite [periplasm] <=> Nitrite [cytosol] + H+ [cytosol]. Nitrite transport in via proton symport, reversible (periplasm), no gene assigned.
- Nitrite [cytosol] + Nitrate [periplasm] => Nitrate [cytosol] + Nitrite [periplasm]. Nitrate transport in via nitrite antiport (periplasm), no gene assigned.
- ATP C10H12N5O13P3 [cytosol] + H2O [cytosol] + Zinc [cytosol] => ADP C10H12N5O10P2 [cytosol] + H+ [cytosol] + Phosphate [cytosol] + Zinc [periplasm]. Zinc (Zn+2) ABC transporter, efflux (periplasm) (EC 3.6.3.5), no gene assigned.
- Zinc [periplasm] => Zinc [cytosol]. Zinc transport in via permease (no H+), no gene assigned.
- Zinc [cytosol] + H+ [periplasm] => H+ [cytosol] + Zinc [periplasm]. Zinc (Zn+2) transport out via proton antiport (periplasm), no gene assigned.
- ATP C10H12N5O13P3 [cytosol] + H2O [cytosol] + Zinc [periplasm] => Zinc [cytosol] + ADP C10H12N5O10P2 [cytosol] + H+ [cytosol] + Phosphate [cytosol]. Zinc (Zn+2) transport via ABC system (periplasm) (EC 3.6.3.5), no gene assigned.

Subsystem: Inorganic Ion Transport and Metabolism